One subsystem of P1_A7 (Mvgnu/glyclact), a genome-scale metabolic model of an organism or community that the file does not name: 25 reactions and 3 genes.
The model file names no subsystems; reactions are grouped by the subsystem or pathway that their identifiers have in BiGG, VMH, KEGG or MetaCyc, so a group may be only a fragment of its pathway.

- (S)-2-Acetolactate + Thiamine diphosphate <=> Hydroxy ethyl Thiamin diphosphate + Pyruvate in the cytosol. Acetolactate synthase (EC 2.2.1.6), encoded by KGOJKEHJ_04739.
- Gly asn L + H2O <=> L-Asparagine + Glycine in the cytosol. Aminopeptidase, encoded by KGOJKEHJ_00134.
- Gly asp L + H2O <=> L-Aspartate + Glycine in the cytosol. Aminopeptidase, encoded by KGOJKEHJ_00134.
- Ala L asp L + H2O <=> L-Alanine + L-Aspartate in the cytosol. Aminopeptidase, encoded by KGOJKEHJ_00134.
- Ala-Gln + H2O <=> L-Alanine + L-Glutamine in the cytosol. Aminopeptidase, encoded by KGOJKEHJ_00134.
- H2O + H+ + Met L ala L C8H16N2O3S <=> L-Alanine + L-Methionine in the cytosol. Aminopeptidase, encoded by KGOJKEHJ_00134.
- Ala-L-Thr-L + H2O <=> L-Alanine + L-Threonine in the cytosol. Aminopeptidase, encoded by KGOJKEHJ_00134.
- L-alanylglycine + H2O <=> L-Alanine + Glycine in the cytosol. Aminopeptidase, encoded by KGOJKEHJ_00134.
- Ala L glu L + H2O <=> L-Alanine + L-Glutamate in the cytosol. Aminopeptidase, encoded by KGOJKEHJ_00134.
- Ala-Leu + H2O <=> L-Alanine + L-Leucine in the cytosol. Aminopeptidase, encoded by KGOJKEHJ_00134.
- Ala-His + H2O <=> L-Alanine + L-Histidine in the cytosol. Aminopeptidase, encoded by KGOJKEHJ_00134.
- Gly-Leu + H2O <=> Glycine + L-Leucine + H+ in the cytosol. Gly-Leu aminopeptidase, encoded by KGOJKEHJ_00134.
- Gly-Gln + H2O <=> L-Glutamine + Glycine in the cytosol. Aminopeptidase, encoded by KGOJKEHJ_00134.
- Gly glu L + H2O <=> L-Glutamate + Glycine in the cytosol. Aminopeptidase, encoded by KGOJKEHJ_00134.
- Gly-Met + H2O <=> Glycine + L-Methionine in the cytosol. Aminopeptidase, encoded by KGOJKEHJ_00134.
- Gly-Cys + H2O <=> L-Cysteine + Glycine + H+ in the cytosol. Gly-Cys aminopeptidase, encoded by KGOJKEHJ_00134.
- Gly-Phe + H2O <=> Glycine + L-Phenylalanine + H+ in the cytosol. Gly-Phe aminopeptidase, encoded by KGOJKEHJ_00134.
- Gly-Tyr + H2O <=> Glycine + L-Tyrosine + H+ in the cytosol. Gly-Try aminopeptidase, encoded by KGOJKEHJ_00134.
- H2O + L-Threonine O-3-phosphate <=> Phosphate + L-Threonine in the cytosol. Phospho-threonine phosphatase, no gene assigned.
- Gly pro L C7H12N2O3 + H2O => Glycine + H+ + L-Proline in the cytosol. Aminopeptidase, encoded by KGOJKEHJ_00134.
- H2O + Proline-histidine-glutamine tripeptide => L-Glutamate + L-Histidine + L-Proline in the cytosol. Aminopeptidase, encoded by KGOJKEHJ_00134.
- H2O + Lysine-glutamine-glycine tripeptide => L-Glutamate + Glycine + L-Lysine in the cytosol. Aminopeptidase, encoded by KGOJKEHJ_00134.
- Glycine-glycine-glutamine tripeptide + H2O => L-Glutamine + 2 Glycine in the cytosol. Aminopeptidase, encoded by KGOJKEHJ_00134.
- H2O + Serine-glutamine-glycine tripeptide => L-Glutamate + Glycine + L-Serine in the cytosol. Aminopeptidase, encoded by KGOJKEHJ_00134.
- O-Acetyl-L-serine + L-Homocysteine => Acetate + L-Cystathionine + H+ in the cytosol. Cystathionine gamma-lyase, encoded by KGOJKEHJ_00760.

Subsystem: Amino Acid Metabolism